SRR9275485.asm1 (Gibbons-Lab/2021_microbiome_course_data): Heavy Metal Tolerance
Organism: an organism or community that the file does not name
4 reactions and 1 gene.
The model file names no subsystems; reactions are grouped by the subsystem or pathway that their identifiers have in BiGG, VMH, KEGG or MetaCyc, so a group may be only a fragment of its pathway.

1. Cadmium  Cd2  transport out via proton antiport  cytosolexternal
   Cadmium [cytosol] + H+ [periplasm] -> Cadmium [extracellular space] + H+ [cytosol]
   Genes: k141_43_56

2. Cadmium  Cd2  transport out via proton antiport  periplasmexternal
   Cadmium [periplasm] + H+ [periplasm] -> Cadmium [extracellular space] + H+ [cytosol]
   Genes: k141_43_56

3. Zinc  Zn2  transport out via proton antiport  cytosolexternal
   H+ [periplasm] + Zinc [cytosol] -> H+ [cytosol] + Zinc [extracellular space]
   Genes: k141_43_56

4. Zinc  Zn2  transport out via proton antiport  periplasmexternal
   H+ [periplasm] + Zinc [periplasm] -> H+ [cytosol] + Zinc [extracellular space]
   Genes: k141_43_56